Pyrimidine catabolism in Escherichia coli KTE41
Subsystem of AGORA2 Escherichia coli KTE41, a genome-scale metabolic model of Escherichia coli KTE41, version 2.01. It holds 12 reactions and 7 genes.

1. Cytosine Deaminase (CSND), EC 3.5.4.1
   cytosine + Water + proton → Ammonium + uracil  (cytosol)
   Genes: WGC_RS18515

2. Pyrimidine-Nucleoside Phosphorylase (Uracil) (PYNP2r), EC 2.4.2.2, 2.4.2.3
   hydrogenphosphate + Uridine ⇌ alpha-D-Ribose 1-phosphate + uracil  (cytosol)
   Genes: WGC_RS01060

3. DUTP Diphosphatase (DUTPDP), EC 3.6.1.-, 3.6.1.23, 3.6.1.9
   dUTP + Water → dUMP + proton + Diphosphate  (cytosol)
   Genes: WGC_RS02020

4. 5-Nucleotidase (dUMP) (NTD1), EC 3.1.3.5, 3.1.3.89
   dUMP + Water → Deoxyuridine + hydrogenphosphate  (cytosol)
   Genes: WGC_RS17855 or WGC_RS06770

5. 5-Methylcytosine aminohydrolase (MCSNAH1r), EC 3.5.4.1
   5-Methylcytosine + Water + proton → Ammonium + Thymine  (cytosol)
   Genes: WGC_RS18515

6. Thymidine Phosphorylase (TMDPP), EC 2.4.2.2, 2.4.2.4
   hydrogenphosphate + Thymidine ⇌ 2-Deoxy-D-ribose 1-phosphate + Thymine  (cytosol)
   Genes: WGC_RS20965

7. 5-Nucleotidase (UMP) (NTD2), EC 3.1.3.5
   Water + UMP → hydrogenphosphate + Uridine  (cytosol)
   Genes: WGC_RS17855

8. 5-Nucleotidase (dCMP) (NTD3), EC 3.1.3.5, 3.1.3.89
   dCMP + Water → Deoxycytidine + hydrogenphosphate  (cytosol)
   Genes: WGC_RS17855

9. Deoxycytidine Deaminase (DCYTD), EC 3.5.4.5
   Deoxycytidine + Water + proton → Deoxyuridine + Ammonium  (cytosol)
   Genes: WGC_RS09565

10. 5-Nucleotidase (CMP) (NTD4), EC 3.1.3.5, 3.1.3.91
   CMP + Water → Cytidine + hydrogenphosphate  (cytosol)
   Genes: WGC_RS17855

11. Cytidine Deaminase (CYTD), EC 3.5.4.5
   Cytidine + Water + proton → Ammonium + Uridine  (cytosol)
   Genes: WGC_RS09565

12. 5-Nucleotidase (dTMP) (NTD5), EC 3.1.3.35, 3.1.3.5, 3.1.3.89
   dTMP + Water → hydrogenphosphate + Thymidine  (cytosol)
   Genes: WGC_RS17855

Genes: WGC_RS18515, WGC_RS09565, WGC_RS02020, WGC_RS17855, WGC_RS06770, WGC_RS01060, WGC_RS20965